# Cardiolipin Biosynthesis CL(i-13:0/i-21:0/a-15:0/i-21:0)[rac] (SMP0485437)

Organism: Homo sapiens
Category: Metabolite Pathway / Metabolic

## Summary
Cardiolipin (CL) is an important component of the inner mitochondrial membrane where it constitutes about 20% of the total lipid composition. It is essential for the optimal function of numerous enzymes that are involved in mitochondrial energy metabolism (Wikipedia). Cardiolipin biosynthesis occurs mainly in the mitochondria, but there also exists an alternative synthesis route for CDP-diacylglycerol that takes place in the endoplasmic reticulum. This second route may supplement this pathway. All membrane-localized enzymes are coloured dark green in the image. First, dihydroxyacetone phosphate (or glycerone phosphate) from glycolysis is used by the cytosolic enzyme glycerol-3-phosphate dehydrogenase [NAD(+)] to synthesize sn-glycerol 3-phosphate. Second, the mitochondrial outer membrane enzyme glycerol-3-phosphate acyltransferase esterifies an acyl-group to the sn-1 position of sn-glycerol 3-phosphate to form 1-acyl-sn-glycerol 3-phosphate (lysophosphatidic acid or LPA). Third, the enzyme 1-acyl-sn-glycerol-3-phosphate acyltransferase converts LPA into phosphatidic acid (PA or 1,2-diacyl-sn-glycerol 3-phosphate) by esterifying an acyl-group to the sn-2 position of the glycerol backbone. PA is then transferred to the inner mitochondrial membrane to continue cardiolipin synthesis. Fourth, magnesium-dependent phosphatidate cytidylyltransferase catalyzes the conversion of PA into CDP-diacylglycerol. Fifth, CDP-diacylglycerol--glycerol-3-phosphate 3-phosphatidyltransferase synthesizes phosphatidylglycerophosphate (PGP). Sixth, phosphatidylglycerophosphatase and protein-tyrosine phosphatase dephosphorylates PGP to form phosphatidylglycerol (PG). Last, cardiolipin synthase catalyzes the synthesis of cardiolipin by transferring a phosphatidyl group from a second CDP-diacylglycerol to PG. It requires a divalent metal cation cofactor.

## Reactions among these elements
1. Dihydroxyacetone phosphate + NADH => Glycerol 3-phosphate + NAD; enzyme: Glycerol-3-phosphate dehydrogenase [NAD(+)], cytoplasmic (GPD1)
2. Isotridecanoyl-CoA + Glycerol 3-phosphate => Coenzyme A + LysoPA(i-13:0/0:0); enzyme: Glycerol-3-phosphate acyltransferase (GPAM)
3. LysoPA(i-13:0/0:0) + Isoheneicosanoyl-CoA => PA(i-13:0/i-21:0) + Coenzyme A; enzyme: 1-Acyl-sn-glycerol-3-phosphate acyltransferase epsilon (AGPAT5)
4. Cytidine triphosphate + PA(i-13:0/i-21:0) => Pyrophosphate + CDP-DG(i-13:0/i-21:0); enzyme: Phosphatidate cytidylyltransferase 2 (CDS2)
5. CDP-DG(i-13:0/i-21:0) + Glycerol 3-phosphate => PGP(i-13:0/i-21:0) + Cytidine monophosphate; enzyme: CDP-diacylglycerol--glycerol-3-phosphate 3-phosphatidyltransferase, mitochondrial (PGS1)

## Proteins
Glycerol-3-phosphate dehydrogenase [NAD(+)], cytoplasmic (GPD1, P21695); 1-Acyl-sn-glycerol-3-phosphate acyltransferase epsilon (AGPAT5, Q9NUQ2); Phosphatidate cytidylyltransferase 2 (CDS2, O95674); CDP-diacylglycerol--glycerol-3-phosphate 3-phosphatidyltransferase, mitochondrial (PGS1, Q32NB8); Phosphatidylglycerophosphatase and protein-tyrosine phosphatase 1 (PTPMT1, Q8WUK0); Cardiolipin synthase (CRLS1, Q9UJA2); Glycerol-3-phosphate acyltransferase

## Genes in the diagram
GPAM

## Metabolites
CDP-DG(a-15:0/i-21:0); CDP-DG(i-13:0/i-21:0); Coenzyme A; Cytidine monophosphate; Cytidine triphosphate; Dihydroxyacetone phosphate; Glycerol 3-phosphate; Hydrogen Ion; Isoheneicosanoyl-CoA; Isotridecanoyl-CoA; LysoPA(i-13:0/0:0); NAD; NADH; PA(i-13:0/i-21:0); PG(16:0/16:0); PGP(i-13:0/i-21:0); Phosphate; Pyrophosphate; Water

## References
PMID 16678169, PMID 21173190, PMID 22409430, PMID 18238778, PMID 24549054, PMID 7772607, PMID 14702039, PMID 17974005